One subsystem of 203.100 (emmamglass/PATHGENN), a genome-scale metabolic model of Campylobacter rectus: 6 reactions and 1 gene.
The model file names no subsystems; reactions are grouped by the subsystem or pathway that their identifiers have in BiGG, VMH, KEGG or MetaCyc, so a group may be only a fragment of its pathway.
Identifiers like crx:CRECT_0206 are KEGG genes, often of other species, which seem to stand in for this genome's matching genes.

reaction | equation | compartment | EC | gene rule | PMID
2-(2'-methylthio)ethylmalate hydroxymutase | 2-(2'-Methylthio)ethylmalate <-> 3-(2'-Methylthio)ethylmalate | cytosol | 5.4.4.- | crx:CRECT_0206 | -
2-(3'-methylthio)heptylmalate hydroxymutase | 2-(7'-Methylthio)heptylmalate <-> 3-(7'-Methylthio)heptylmalate | cytosol | 5.4.4.- | crx:CRECT_0206 | -
2-(3'-methylthio)butylmalate hydroxymutase | 2-(4'-Methylthio)butylmalate <-> 3-(4'-Methylthio)butylmalate | cytosol | 5.4.4.- | crx:CRECT_0206 | -
2-(3'-methylthio)pentylmalate hydroxymutase | 2-(5'-Methylthio)pentylmalate <-> 3-(5'-Methylthio)pentylmalate | cytosol | 5.4.4.- | crx:CRECT_0206 | -
2-(3'-methylthio)hexylmalate hydroxymutase | 2-(6'-Methylthio)hexylmalate <-> 3-(6'-Methylthio)hexylmalate | cytosol | 5.4.4.- | crx:CRECT_0206 | -
2-(3'-methylthio)propylmalate hydroxymutase | 2-(3'-Methylthio)propylmalate <-> 3-(3'-Methylthio)propylmalate | cytosol | 5.4.4.- | crx:CRECT_0206 | -

Subsystem: Glucosinolate biosynthesis